Cell wall biosynthesis in Parabacteroides sp. D13
Subsystem of AGORA 1.03 Parabacteroides sp. D13, a genome-scale metabolic model of Parabacteroides sp. D13. It holds 51 reactions and 33 genes.

- N-Acetyl-D-muramoyl-L-alanine + H2O -> N-Acetyl-D-muramoate + L-alanine in the cytosol. N-acetylmuramoyl-L-alanine amidase (EC 3.5.1.28), encoded by 563193.3.peg.1301 or 563193.3.peg.2652 or 563193.3.peg.3838.
- L-alanine + ATP + UDP-N-acetylmuramate -> ADP + H+ + phosphate + UDP-N-acetylmuramoyl-L-alanine in the cytosol. UDP-N-acetylmuramoyl-L-alanine synthetase (EC 6.3.2.8), encoded by 563193.3.peg.3451.
- ATP + D-Glutamate + UDP-N-acetylmuramoyl-L-alanine -> ADP + H+ + phosphate + UDP-N-acetylmuramoyl-L-alanyl-D-glutamate in the cytosol. UDP-N-acetylmuramoyl-L-alanyl-D-glutamate synthetase (EC 6.3.2.9), encoded by 563193.3.peg.3454.
- meso-2,6-Diaminoheptanedioate + ATP + UDP-N-acetylmuramoyl-L-alanyl-D-glutamate -> ADP + H+ + phosphate + UDP-N-acetylmuramoyl-L-alanyl-D-gamma-glutamyl-meso-2,6-diaminopimelate in the cytosol. UDP-N-acetylmuramoyl-L-alanyl-D-glutamyl-meso-2,6-diaminopimelate synthetase (EC 6.3.2.13), encoded by 563193.3.peg.3456.
- D-Alanyl-D-alanine + ATP + UDP-N-acetylmuramoyl-L-alanyl-D-gamma-glutamyl-meso-2,6-diaminopimelate -> ADP + H+ + phosphate + UDP-N-acetylmuramoyl-L-alanyl-D-glutamyl-meso-2,6-diaminopimeloyl-D-alanyl-D-alanine in the cytosol. UDP-N-acetylmuramoyl-L-alanyl-D-glutamyl-meso-2,6-diaminopimeloyl-D-alanyl-D-alanine synthetase (EC 6.3.2.10), encoded by 563193.3.peg.183 or 563193.3.peg.201.
- Undecaprenyl phosphate + UDP-N-acetylmuramoyl-L-alanyl-D-glutamyl-meso-2,6-diaminopimeloyl-D-alanyl-D-alanine -> Undecaprenyl-diphospho-N-acetylmuramoyl-L-alanyl-D-glutamyl-meso-2,6-diaminopimeloyl-D-alanyl-D-alanine + UMP in the cytosol. phospho-N-acetylmuramoyl-pentapeptide-transferase (meso-2,6-diaminopimelate) (EC 2.7.8.13), encoded by 563193.3.peg.3455.
- UDP-N-acetyl-alpha-D-glucosamine(2-) + Undecaprenyl-diphospho-N-acetylmuramoyl-L-alanyl-D-glutamyl-meso-2,6-diaminopimeloyl-D-alanyl-D-alanine -> H+ + Undecaprenyl-diphospho-N-acetylmuramoyl-(N-acetylglucosamine)-L-ala-D-glu-meso-2,6-diaminopimeloyl-D-ala-D-ala + UDP in the cytosol. UDP-N-acetylglucosamine-N-acetylmuramyl-(pentapeptide)pyrophosphoryl-undecaprenol N-acetylglucosamine transferase (EC 2.4.1.227), encoded by 563193.3.peg.3452.
- ATP + Ammonium + Undecaprenyl-diphospho-N-acetylmuramoyl-(N-acetylglucosamine)-L-ala-D-glu-meso-2,6-diaminopimeloyl-D-ala-D-ala -> ADP + H+ + phosphate + Undecaprenyl-diphospho-N-acetylmuramoyl-(N-acetylglucosamine)-L-alanyl-D-glutaminyl-meso-2,6-diaminopimeloyl-D-alanyl-D-alanine in the cytosol. glutamine synthetase (uaagmda) (EC 6.3.1.2), encoded by 563193.3.peg.710.
- Peptidoglycan polymer (n-1 subunits) + H+ + Undecaprenyl-diphospho-N-acetylmuramoyl-(N-acetylglucosamine)-L-ala-D-glu-meso-2,6-diaminopimeloyl-D-ala-D-ala -> Peptidoglycan polymer (n subunits) + CO2 + Undecaprenyl diphosphate in the cytosol. Peptidoglycan subunit synthesis, encoded by 563193.3.peg.1579.
- H2O + Undecaprenyl diphosphate -> H+ + phosphate + Undecaprenyl phosphate in the cytosol. undecaprenyl-diphosphatase, encoded by 563193.3.peg.2789.
- UDP-N-acetyl-alpha-D-glucosamine(2-) + Undecaprenyl phosphate -> UMP + Undecaprenyl diphospho N-acetyl-glucosamine in the cytosol. UDP-N-acetylglucosamine:undecaprenylphosphate N-acetylglucosamine -1-phosphate transferase, encoded by 563193.3.peg.1300 or 563193.3.peg.2204 or 563193.3.peg.3826 or 563193.3.peg.3973 or 563193.3.peg.4002 or 563193.3.peg.4120.
- 45 UDP-N-acetyl-D-galactosamine(2-) + 45 UDP-D-glucuronate <-> 45 H+ + teichuronic acid (GlcA + GalNac, 45 repeating unit) + 45 UDP + 45 UMP in the cytosol. teichuronic acid n=45 unlinked GalNAc-GlcA repeated, encoded by (563193.3.peg.1991 and 563193.3.peg.2284) or (563193.3.peg.1991 and 563193.3.peg.3812).
- UDP-N-acetylmuramoyl-L-alanyl-gamma-D-glutamyl-L-lysyl-D-alanyl-D-alanine + Undecaprenyl phosphate -> Undecaprenyl-diphospho-N-acetylmuramoyl-L-alanyl-gamma-D-glutamyl-L-lysyl-D-alanyl-D-alanine + UMP in the cytosol. phospho-N-acetylmuramoyl-pentapeptide-transferase (gamma-glutamate) (EC 2.7.8.13), encoded by 563193.3.peg.3455.
- Undecaprenyl-diphospho-N-acetylmuramoyl-L-alanyl-gamma-D-glutamyl-L-lysyl-D-alanyl-D-alanine + UDP-N-acetyl-alpha-D-glucosamine(2-) -> H+ + Undecaprenyl-diphospho-N-acetylmuramoyl-(N-acetylglucosamine)-L-alanyl-gamma-D-glutamyl-L-lysyl-D-alanyl-D-alanine + UDP in the cytosol. UDP-N-acetylglucosamine-N-acetylmuramyl-(pentapeptide)pyrophosphoryl-undecaprenol N-acetylglucosamine transferase (EC 2.4.1.227), encoded by 563193.3.peg.3452.
- ATP + Ammonium + Undecaprenyl-diphospho-N-acetylmuramoyl-(N-acetylglucosamine)-L-alanyl-gamma-D-glutamyl-L-lysyl-D-alanyl-D-alanine -> ADP + H+ + phosphate + Undecaprenyl-diphospho-N-acetylmuramoyl-(N-acetylglucosamine)-L-alanyl-D-isoglutaminyl-L-lysyl-D-alanyl-D-alanine in the cytosol. glutamine synthetase (uaaGgla) (EC 6.3.1.2, 6.3.5.-), encoded by 563193.3.peg.710.
- N-Acetyl-beta-D-mannosaminyl-1,4-N-acetyl-D- glucosaminyldiphosphoundecaprenol + 45 CDPglycerol <-> 45 CMP + 45 H+ + Prenol-45n teichoic acid in the cytosol. CDP-glycerol polyglycerophosphate glycerophosphotransferase, encoded by 563193.3.peg.3814.
- Prenol-45n teichoic acid + 45 UDPglucose <-> 45 H+ + Prenol-45n teichoic acid-glucose substituted + 45 UDP in the cytosol. Polyglycerol-phosphate alpha-glucosyltransferase, encoded by 563193.3.peg.2277 or 563193.3.peg.2665 or 563193.3.peg.4018 or 563193.3.peg.4207.
- Acetyl-CoA + D-Glucosamine 1-phosphate -> N-Acetyl-D-glucosamine 1-phosphate + CoA + H+ in the cytosol. glucosamine-1-phosphate N-acetyltransferase (EC 2.3.1.157, 2.3.1.4), no gene assigned.
- ATP + Ammonium + Undecaprenyl-diphospho-N-acetylmuramoyl-(N-acetylglucosamine)-L-alanyl-D-glutamyl-L-lysyl-D-alanyl-D-alanine -> ADP + H+ + phosphate + Undecaprenyl-diphospho-N-acetylmuramoyl-(N-acetylglucosamine)-L-alanyl-D-glutaminyl-L-lysyl-D-alanyl-D-alanine in the cytosol. glutamine synthetase (uaaAgld) (EC 6.3.1.2), encoded by 563193.3.peg.710.
- D-Glucosamine 1-phosphate <-> D-Glucosamine 6-phosphate in the cytosol. phosphoglucosamine mutase (EC 5.4.2.10), encoded by 563193.3.peg.1195.
- dTDP-4-dehydro-6-deoxy-alpha-D-glucose(2-) -> dTDP-4-dehydro-6-deoxy-L-mannose(2-) in the cytosol. DTDP-4-Dehydrorhamnose 3, 5-Epimerase (EC 5.1.3.13), encoded by 563193.3.peg.2216 and 563193.3.peg.3360.
- 24 CDPglycerol + Diglucosyl-1,2 dimyristoylglycerol <-> 24 CMP + 24 H+ + Myristoyllipoteichoic acid (n=24), linked, unsubstituted in the cytosol. myristoyl-lipoteichoic acid synthesis (n=24), linked, unsubstituted, encoded by 563193.3.peg.3814.
- Myristoyllipoteichoic acid (n=24), linked, unsubstituted + 24 UDPglucose <-> 24 H+ + Myristoyllipoteichoic acid (n=24), linked, glucose substituted + 24 UDP in the cytosol. Myristoyl-lipoteichoic acid synthesis n=24 linked glucose substituted, encoded by 563193.3.peg.2277 or 563193.3.peg.2665 or 563193.3.peg.4018 or 563193.3.peg.4207.
- Myristoyllipoteichoic acid (n=24), linked, unsubstituted + 24 UDP-N-acetyl-alpha-D-glucosamine(2-) <-> 24 H+ + Myristoyllipoteichoic acid (n=24), linked, N-acetyl-D-glucosamine + 24 UDP in the cytosol. myristoyl-lipoteichoic acid synthesis (n=24), linked, N-acetylglucosamine substituted, encoded by 563193.3.peg.1300 or 563193.3.peg.2204 or 563193.3.peg.3826 or 563193.3.peg.3973 or 563193.3.peg.4002 or 563193.3.peg.4120.
- 24 CDPglycerol + Diglucosyl-1,2 dipalmitoylglycerol <-> 24 CMP + 24 H+ + Palmitoyllipoteichoic acid (n=24), linked, unsubstituted in the cytosol. palmitoyl-lipoteichoic acid synthesis (n=24), linked, unsubstituted, encoded by 563193.3.peg.3814.
- Palmitoyllipoteichoic acid (n=24), linked, unsubstituted + 24 UDPglucose <-> 24 H+ + Palmitoyllipoteichoic acid (n=24), linked, glucose substituted + 24 UDP in the cytosol. Palmitoyl-lipoteichoic acid synthesis n=24 linked glucose substituted, encoded by 563193.3.peg.2277 or 563193.3.peg.2665 or 563193.3.peg.4018 or 563193.3.peg.4207.
- Palmitoyllipoteichoic acid (n=24), linked, unsubstituted + 24 UDP-N-acetyl-alpha-D-glucosamine(2-) <-> 24 H+ + Palmitoyllipoteichoic acid (n=24), linked, N-acetyl-D-glucosamine + 24 UDP in the cytosol. palmitoyl-lipoteichoic acid synthesis (n=24), linked, N-acetylglucosamine substituted, encoded by 563193.3.peg.1300 or 563193.3.peg.2204 or 563193.3.peg.3826 or 563193.3.peg.3973 or 563193.3.peg.4002 or 563193.3.peg.4120.
- 24 CDPglycerol + Diglucosyl-1,2 distearoylglycerol <-> 24 CMP + 24 H+ + Stearoyllipoteichoic acid (n=24), linked, unsubstituted in the cytosol. stearoyl-lipoteichoic acid synthesis (n=24), linked, unsubstituted, encoded by 563193.3.peg.3814.
- Stearoyllipoteichoic acid (n=24), linked, unsubstituted + 24 UDPglucose <-> 24 H+ + Stearoyllipoteichoic acid (n=24), linked, glucose substituted + 24 UDP in the cytosol. Stearoyl-lipoteichoic acsd synthesis n=24 linked glucose substituted, encoded by 563193.3.peg.2277 or 563193.3.peg.2665 or 563193.3.peg.4018 or 563193.3.peg.4207.
- Stearoyllipoteichoic acid (n=24), linked, unsubstituted + 24 UDP-N-acetyl-alpha-D-glucosamine(2-) <-> 24 H+ + Stearoyllipoteichoic acid (n=24), linked, N-acetyl-D-glucosamine + 24 UDP in the cytosol. stearoyl-lipoteichoic acid synthesis (n=24), linked, N-acetylglucosamine substituted, encoded by 563193.3.peg.1300 or 563193.3.peg.2204 or 563193.3.peg.3826 or 563193.3.peg.3973 or 563193.3.peg.4002 or 563193.3.peg.4120.
- 24 CDPglycerol + Diglucosyl-1,2 dianteisopentadecanoylglycerol <-> Anteisopentadecanoyllipoteichoic acid (n=24), linked, unsubstituted + 24 CMP + 24 H+ in the cytosol. anteisopentadecanoyl-lipoteichoic acid synthesis (n=24), linked, unsubstituted, encoded by 563193.3.peg.3814.
- Anteisopentadecanoyllipoteichoic acid (n=24), linked, unsubstituted + 24 UDPglucose <-> Anteisopentadecanoyllipoteichoic acid (n=24), linked, glucose substituted + 24 H+ + 24 UDP in the cytosol. Anteisopentadecanoyl-lipoteichoic acid synthesis n=24 linked glucose substituted, encoded by 563193.3.peg.2277 or 563193.3.peg.2665 or 563193.3.peg.4018 or 563193.3.peg.4207.
- Anteisopentadecanoyllipoteichoic acid (n=24), linked, unsubstituted + 24 UDP-N-acetyl-alpha-D-glucosamine(2-) <-> Anteisopentadecanoyllipoteichoic acid (n=24), linked, N-acetyl-D-glucosamine + 24 H+ + 24 UDP in the cytosol. anteisopentadecanoyl-lipoteichoic acid synthesis (n=24), linked, N-acetylglucosamine substituted, encoded by 563193.3.peg.1300 or 563193.3.peg.2204 or 563193.3.peg.3826 or 563193.3.peg.3973 or 563193.3.peg.4002 or 563193.3.peg.4120.
- 24 CDPglycerol + Diglucosyl-1,2 dianteisoheptadecanoylglycerol <-> Anteisoheptadecanoyllipoteichoic acid (n=24), linked, unsubstituted + 24 CMP + 24 H+ in the cytosol. anteisoheptadecanoyl-lipoteichoic acid synthesis (n=24), linked, unsubstituted, encoded by 563193.3.peg.3814.
- Anteisoheptadecanoyllipoteichoic acid (n=24), linked, unsubstituted + 24 UDPglucose <-> Anteisoheptadecanoyllipoteichoic acid (n=24), linked, glucose substituted + 24 H+ + 24 UDP in the cytosol. Anteisoheptadecanoyl-lipoteichoic acid synthesis n=24 linked glucose substituted, encoded by 563193.3.peg.2277 or 563193.3.peg.2665 or 563193.3.peg.4018 or 563193.3.peg.4207.
- Anteisoheptadecanoyllipoteichoic acid (n=24), linked, unsubstituted + 24 UDP-N-acetyl-alpha-D-glucosamine(2-) <-> Anteisoheptadecanoyllipoteichoic acid (n=24), linked, N-acetyl-D-glucosamine + 24 H+ + 24 UDP in the cytosol. anteisoheptadecanoyl-lipoteichoic acid synthesis (n=24), linked, N-acetylglucosamine substituted, encoded by 563193.3.peg.1300 or 563193.3.peg.2204 or 563193.3.peg.3826 or 563193.3.peg.3973 or 563193.3.peg.4002 or 563193.3.peg.4120.
- 24 CDPglycerol + Diglucosyl-1,2 diisotetradecanoylglycerol <-> 24 CMP + 24 H+ + Isotetradecanoyllipoteichoic acid (n=24), linked, unsubstituted in the cytosol. isotetradecanoyl-lipoteichoic acid synthesis (n=24), linked, unsubstituted, encoded by 563193.3.peg.3814.
- Isotetradecanoyllipoteichoic acid (n=24), linked, unsubstituted + 24 UDPglucose <-> 24 H+ + Isotetradecanoyllipoteichoic acid (n=24), linked, glucose substituted + 24 UDP in the cytosol. Isotetradecanoyl-lipoteichoic acid synthesis n=24 linked glucose substituted, encoded by 563193.3.peg.2277 or 563193.3.peg.2665 or 563193.3.peg.4018 or 563193.3.peg.4207.
- Isotetradecanoyllipoteichoic acid (n=24), linked, unsubstituted + 24 UDP-N-acetyl-alpha-D-glucosamine(2-) <-> 24 H+ + Isotetradecanoyllipoteichoic acid (n=24), linked, N-acetyl-D-glucosamine + 24 UDP in the cytosol. isotetradecanoyl-lipoteichoic acid synthesis (n=24), linked, N-acetylglucosamine substituted, encoded by 563193.3.peg.1300 or 563193.3.peg.2204 or 563193.3.peg.3826 or 563193.3.peg.3973 or 563193.3.peg.4002 or 563193.3.peg.4120.
- 24 CDPglycerol + Diglucosyl-1,2 diisopentadecanoylglycerol <-> 24 CMP + 24 H+ + Isopentadecanoyllipoteichoic acid (n=24), linked, unsubstituted in the cytosol. isopentadecanoyl-lipoteichoic acid synthesis (n=24), linked, unsubstituted, encoded by 563193.3.peg.3814.
- Isopentadecanoyllipoteichoic acid (n=24), linked, unsubstituted + 24 UDPglucose <-> 24 H+ + Isopentadecanoyllipoteichoic acid (n=24), linked, glucose substituted + 24 UDP in the cytosol. Isopentadecanoyl-lipoteichoic acid synthesis n=24 linked glucose substituted, encoded by 563193.3.peg.2277 or 563193.3.peg.2665 or 563193.3.peg.4018 or 563193.3.peg.4207.
- Isopentadecanoyllipoteichoic acid (n=24), linked, unsubstituted + 24 UDP-N-acetyl-alpha-D-glucosamine(2-) <-> 24 H+ + Isopentadecanoyllipoteichoic acid (n=24), linked, N-acetyl-D-glucosamine + 24 UDP in the cytosol. isopentadecanoyl-lipoteichoic acid synthesis (n=24), linked, N-acetylglucosamine substituted, encoded by 563193.3.peg.1300 or 563193.3.peg.2204 or 563193.3.peg.3826 or 563193.3.peg.3973 or 563193.3.peg.4002 or 563193.3.peg.4120.
- 24 CDPglycerol + Diglucosyl-1,2 diisohexadecanoylglycerol <-> 24 CMP + 24 H+ + Isohexadecanoyllipoteichoic acid (n=24), linked, unsubstituted in the cytosol. isohexadecanoyl-lipoteichoic acid synthesis (n=24), linked, unsubstituted, encoded by 563193.3.peg.3814.
- Isohexadecanoyllipoteichoic acid (n=24), linked, unsubstituted + 24 UDPglucose <-> 24 H+ + Isohexadecanoyllipoteichoic acid (n=24), linked, glucose substituted + 24 UDP in the cytosol. Isohexadecanoyl-lipoteichoic acid synthesis n=24 linked glucose substituted, encoded by 563193.3.peg.2277 or 563193.3.peg.2665 or 563193.3.peg.4018 or 563193.3.peg.4207.
- Isohexadecanoyllipoteichoic acid (n=24), linked, unsubstituted + 24 UDP-N-acetyl-alpha-D-glucosamine(2-) <-> 24 H+ + Isohexadecanoyllipoteichoic acid (n=24), linked, N-acetyl-D-glucosamine + 24 UDP in the cytosol. isohexadecanoyl-lipoteichoic acid synthesis (n=24), linked, N-acetylglucosamine substituted, encoded by 563193.3.peg.1300 or 563193.3.peg.2204 or 563193.3.peg.3826 or 563193.3.peg.3973 or 563193.3.peg.4002 or 563193.3.peg.4120.
- 24 CDPglycerol + Diglucosyl-1,2 diisoheptadecanoylglycerol <-> 24 CMP + 24 H+ + Isoheptadecanoyllipoteichoic acid (n=24), linked, unsubstituted in the cytosol. isoheptadecanoyl-lipoteichoic acid synthesis (n=24), linked, unsubstituted, encoded by 563193.3.peg.3814.
- Isoheptadecanoyllipoteichoic acid (n=24), linked, unsubstituted + 24 UDPglucose <-> 24 H+ + Isoheptadecanoyllipoteichoic acid (n=24), linked, glucose substituted + 24 UDP in the cytosol. Isoheptadecanoyl-lipoteichoic acid synthesis n=24 linked glucose substituted, encoded by 563193.3.peg.2277 or 563193.3.peg.2665 or 563193.3.peg.4018 or 563193.3.peg.4207.
- Isoheptadecanoyllipoteichoic acid (n=24), linked, unsubstituted + 24 UDP-N-acetyl-alpha-D-glucosamine(2-) <-> 24 H+ + Isoheptadecanoyllipoteichoic acid (n=24), linked, N-acetyl-D-glucosamine + 24 UDP in the cytosol. isoheptadecanoyl-lipoteichoic acid synthesis (n=24), linked, N-acetylglucosamine substituted, encoded by 563193.3.peg.1300 or 563193.3.peg.2204 or 563193.3.peg.3826 or 563193.3.peg.3973 or 563193.3.peg.4002 or 563193.3.peg.4120.
- H+ + NADPH + UDP-N-acetyl-3-O-(1-carboxyvinyl)-D-glucosamine -> NADP+ + UDP-N-acetylmuramate in the cytosol. UDP-N-acetylenolpyruvoylglucosamine reductase (EC 1.3.1.98), encoded by 563193.3.peg.1883.
- Farnesyl diphosphate + 8 Isopentenyl diphosphate -> 8 Diphosphate + Undecaprenyl diphosphate in the cytosol. Undecaprenyl diphosphate synthase (EC 2.5.1, 2.5.1.31, 2.5.1.), no gene assigned.
- 2-Octaprenyl-6-methoxy-1,4-benzoquinone + S-Adenosyl-L-methionine -> 2-Octaprenyl-3-methyl-6-methoxy-1,4-benzoquinone + S-Adenosyl-L-homocysteine + H+ in the cytosol. URFGTT (EC 2.1.1.163, 2.1.1.201), encoded by 563193.3.peg.3186 or 563193.3.peg.697.